638_or_mb1_mdr_rdr_dp_mb2_lib_bz_fix (JorgeAEP/JorgeEspejel_MasterThesis): Reactions with no subsystem
Organism: an organism or community that the file does not name
19 reactions and 12 genes.

reaction | equation | compartment | EC | gene rule | PMID
Aryl alcohol dehydrogenase | H+ + NADH + Phenylacetaldehyde <=> NAD+ + Phenylethyl alcohol | cytosol | - | - | -
Phosphoadenylyl selenate reductase  thioredoxin | 3'-Phosphoadenylylselenate + Reduced thioredoxin => 2 H+ + Adenosine 3',5'-bisphosphate + Selenite + Oxidized thioredoxin | cytosol | - | PIEJJB_02203 or PIEJJB_03590 | -
Arginine deiminase | L-Arginine + H2O => L-Citrulline + H+ + Ammonia | cytosol | - | PIEJJB_01223 | -
L-aspartate oxidase (deaminating; oxaloacetate) | L-Aspartate + H2O + O2 => Hydrogen peroxide + H+ + Ammonia + Oxaloacetate | cytosol | - | PIEJJB_01374 | -
Catalase  periplasm | 2 Hydrogen peroxide => 2 H2O + O2 | periplasm | - | PIEJJB_03862 | -
Cysteine lyase (nadph) | L-Cysteine + H+ + NADPH => L-Alanine + Hydrogen sulfide + NADP+ | cytosol | - | PIEJJB_03301 | -
Biomass reaction | 0.000223 10-Formyltetrahydrofolate + 0.513689 L-Alanine + 0.000223 S-Adenosyl-L-methionine + 0.295792 L-Arginine + 0.241055 L-Asparagine + 0.241055 L-Aspartate + 54.1248 ATP + 0.005205 Calcium + 0.005205 Chloride + 0.000576 CoA + 0.0001 Co2+ + 0.133508 CTP + 0.000709 Copper + 0.09158 L-Cysteine + 0.026166 DATP + 0.027017 DCTP + 0.027017 DGTP + 0.026166 DTTP + 0.000223 FAD + 0.006715 Fe2+ + 0.007808 Iron (Fe3+) + 0.26316 L-Glutamine + 0.26316 L-Glutamate + 0.612638 Glycine + 0.001 Glycerol teichoic acid n45 unlinked unsubstituted + 0.001 Glycerol teichoic acid n45 unlinked D ala substituted + 0.001 Glycerol teichoic acid n45 unlinked glucose substituted + 0.215096 GTP + 48.6015 H2O + 0.094738 L-Histidine + 0.290529 L-Isoleucine + 0.195193 Potassium + 0.450531 L-Leucine + 5e-05 Lipoteichoic acid n24 linked glucose substituted + 5e-05 Lipoteichoic acid n24 linked N acetyl D glucosamine + 5e-05 Lipoteichoic acid n24 linked D alanine substituted + 5e-05 Lipoteichoic acid n24 linked unsubstituted + 0.343161 L-Lysine + 0.153686 L-Methionine + 0.008675 Magnesium + 0.000223 5,10-Methylenetetrahydrofolate + 0.000691 Manganese + 0.0001 Menaquinol 8 + 0.001831 NAD+ + 0.000447 NADP+ + 0.01 Peptidoglycan subunit of Bacillus subtilis C40H62N8O21 + 0.185265 L-Phenylalanine + 0.221055 L-Proline + 0.000223 Pyridoxal 5'-phosphate + 0.000223 Riboflavin + 0.215792 L-Serine + 0.004338 Sulfate + 0.000223 5,6,7,8-Tetrahydrofolate + 0.000223 Thiamine diphosphate + 0.253687 L-Threonine + 0.056843 L-Tryptophan + 0.137896 L-Tyrosine + 0.144104 UTP + 0.423162 L-Valine + 0.000341 Zinc => 53.95 ADP + 53.95 H+ + 53.9457 Phosphate + 0.773903 Diphosphate | cytosol | - | - | -
Fumarate reductase NADH | Fumarate + H+ + NADH => NAD+ + Succinate | cytosol | - | PIEJJB_00930 | -
Glutamine synthetase | ATP + L-Glutamate + Ammonia => ADP + L-Glutamine + Phosphate | cytosol | - | PIEJJB_00681 | -
Glycine oxidase | Glycine + H2O + O2 => Glyoxylate + Hydrogen peroxide + H+ + Ammonia | cytosol | - | PIEJJB_03133 | -
Carboxylic acid dissociation | H+ + Bicarbonate <=> Carbonic acid | cytosol | - | none (spontaneous) | -
2--hydroxyphenylacetate hydroxylase | 2-Hydroxyphenylacetate + H+ + NADH + O2 => H2O + Homogentisate + NAD+ | cytosol | - | - | -
2C-methyl-D-erythritol 2,4 cyclodiphosphate dehydratase (FRDX) | 2-C-methyl-D-erythritol 2,4-cyclodiphosphate + Reduced ferredoxin + H+ <=> Oxidized ferredoxin + 1-hydroxy-2-methyl-2-(E)-butenyl 4-diphosphate + H2O | cytosol | - | - | -
MTAM_1 | 5-Formyltetrahydrofolate + H+ <=> H2O + 5,10-Methenyltetrahydrofolate | cytosol | - | - | -
NADH oxidase | H+ + NADH + O2 => Hydrogen peroxide + NAD+ | cytosol | 1.6.3.1, 1.6.3.3 | PIEJJB_03250 | -
L-phenylalanine oxidoreductase (decarboxylating) | O2 + L-Phenylalanine => CO2 + H2O + 2 Phenylacetamide | cytosol | - | - | -
Thymidine kinase GTPThymidine | GTP + Thymidine => DTMP + GDP + H+ | cytosol | - | PIEJJB_00613 | -
Phosphoadenylyl selenate reductase  glutaredoxin | 3'-Phosphoadenylylselenate + Glutaredoxin (reduced) => Glutaredoxin (oxidized) + 2 H+ + Adenosine 3',5'-bisphosphate + Selenite | cytosol | - | PIEJJB_03208 | -
Glutaredoxin reductase | Glutaredoxin (oxidized) + 2 Reduced glutathione => Glutaredoxin (reduced) + Oxidized glutathione | cytosol | 1.8.4.2 | PIEJJB_03208 | -